# Two-component system - Allobosea sp. NBC_00550
KEGG pathway bow02020
Organism: Allobosea sp. NBC_00550 (Prokaryotes > Bacteria > Alphaproteobacteria > Allobosea)
Projected from a reference pathway through KEGG orthologs, so not all of it need apply to this organism.
Only part of this genome's gene assignments is listed here.
Class: Environmental Information Processing > Signal transduction

Two-component signal transduction systems enable bacteria to sense, respond, and adapt to changes in their environment or in their intracellular state. Each two-component system consists of a sensor protein-histidine kinase (HK) and a response regulator (RR). In the prototypical two-component pathway, the sensor HK phosphorylates its own conserved His residue in response to a signal(s) in the environment. Subsequently, the phosphoryl group of HK is transferred onto a specific Asp residue on the RR. The activated RR can then effect changes in cellular physiology, often by regulating gene expression. Two-component pathways thus often enable cells to sense and respond to stimuli by inducing changes in transcription.

[Interactions and regulation (reference wiring, genes placed by orthology)]
- Orthophosphate is linked to NWE53_14130 [phoR] (relation type not given).
- NWE53_14130 [phoR] activates phoB by phosphorylation.
- ntrC induces expression of glnA.
- Succinate/(S)-Malate/L-Aspartate is linked to NWE53_14665 [dctB] (relation type not given).
- The complex of NWE53_10375 [cheA]/NWE53_11680 [cheA] + NWE53_08595 [mcp]/NWE53_13230 [mcp] activates cheB by phosphorylation.
- cheB inhibits NWE53_08595 [mcp]/NWE53_13230 [mcp] by demethylation.

[Genes]
- ccoN (NWE53_24230): cytochrome c oxidase cbb3-type subunit I [K00404; EC 7.1.1.9]
- ccoN (NWE53_28575): cytochrome c oxidase cbb3-type subunit I [K00404; EC 7.1.1.9]
- ccoO (NWE53_24235): cytochrome c oxidase cbb3-type subunit II [K00405]
- ccoO (NWE53_28570): cytochrome c oxidase cbb3-type subunit II [K00405]
- ccoP (NWE53_24245): cytochrome c oxidase cbb3-type subunit III [K00406]
- ccoP (NWE53_28560): cytochrome c oxidase cbb3-type subunit III [K00406]
- NWE53_28565: cbb3-type cytochrome c oxidase subunit 3 [K00407]
- petA (NWE53_11480): ubiquinol-cytochrome c reductase iron-sulfur subunit [K00411; EC 7.1.1.8]
- NWE53_11475: cytochrome b/b6 [K00412]
- NWE53_11470: cytochrome c1 [K00413]
- cydB (NWE53_26365): cytochrome bd ubiquinol oxidase subunit II [K00426; EC 7.1.1.7]
- NWE53_24675: [protein-PII] uridylyltransferase [K00990; EC 2.7.7.59]
- NWE53_22835: 3-oxoacid CoA-transferase subunit A [K01034; EC 2.8.3.8, 2.8.3.9]
- kdpA (NWE53_15565): potassium-transporting ATPase potassium-binding subunit [K01546]
- kdpB (NWE53_15560): potassium-transporting ATPase ATP-binding subunit [K01547; EC 7.2.2.6]
- kdpC (NWE53_15555): potassium-transporting ATPase KdpC subunit [K01548]
- glnA (NWE53_04905): glutamine synthetase [K01915; EC 6.3.1.2]
- NWE53_21115: polysaccharide biosynthesis/export family protein [K01991]
- pstS (NWE53_14125): phosphate transport system substrate-binding protein [K02040]
- cpaB (NWE53_20825): pilus assembly protein CpaB [K02279]
- dnaA (NWE53_20505): chromosomal replication initiator protein [K02313]
- NWE53_16830: MotA/TolQ/ExbB proton channel family protein [K02556]
- rpoN (NWE53_24755): RNA polymerase sigma-54 factor [K03092]
- NWE53_08595: methyl-accepting chemotaxis protein [K03406]
- NWE53_13230: methyl-accepting chemotaxis protein [K03406]
- NWE53_10375: chemotaxis protein CheA [K03407; EC 2.7.13.3]
- NWE53_11680: chemotaxis protein CheW [K03407; EC 2.7.13.3]
- cheB (NWE53_10350): two-component system, chemotaxis family, protein-glutamate methylesterase/glutaminase [K03412; EC 3.1.1.61, 3.5.1.44]
- cheB (NWE53_11695): two-component system, chemotaxis family, protein-glutamate methylesterase/glutaminase [K03412; EC 3.1.1.61, 3.5.1.44]
- uraH (NWE53_09375): 5-hydroxyisourate hydrolase [K07127; EC 3.5.2.17]
- msrP (NWE53_10625): methionine sulfoxide reductase catalytic subunit [K07147; EC 1.8.-.-]
- NWE53_16010: FecR domain-containing protein [K07165]
- NWE53_14130: ATP-binding protein [K07636; EC 2.7.13.3]
- phoB (NWE53_14100): two-component system, OmpR family, phosphate regulon response regulator PhoB [K07657]
- ntrC (NWE53_06015): two-component system, NtrC family, nitrogen regulation response regulator GlnG [K07712]
- NWE53_11395: cytochrome c family protein [K08738]
- NWE53_08430: hypothetical protein [K09474; EC 3.1.3.2]
- NWE53_24110: phosphatase PAP2 family protein [K09474; EC 3.1.3.2]
- NWE53_27890: amino acid ABC transporter ATP-binding protein [K10004; EC 7.4.2.1]
- NWE53_14665: ATP-binding protein [K10125; EC 2.7.13.3]
- NWE53_13875: TRAP transporter substrate-binding protein [K11688]
- NWE53_10905: TRAP transporter small permease [K11689]
- NWE53_14145: TRAP transporter small permease [K11689]
- NWE53_25625: TRAP transporter small permease [K11689]
- NWE53_29260: TRAP transporter small permease [K11689]
- NWE53_10910: TRAP transporter large permease subunit [K11690]
- NWE53_25630: TRAP transporter large permease [K11690]
- NWE53_24345: methyl-accepting chemotaxis protein [K13487]
- NWE53_24340: chemotaxis protein CheW [K13488]
- NWE53_23175: sensor histidine kinase [K14980; EC 2.7.13.3]
- NWE53_23875: sulfoxide reductase heme-binding subunit YedZ [K17247]
- NWE53_22395: TRAP transporter large permease subunit [K21393]
